Phenylalanine, tyrosine and tryptophan biosynthesis in an organism or community that the file does not name
Subsystem of SRR9220534.asm1 (Gibbons-Lab/2021_microbiome_course_data), a genome-scale metabolic model of an organism or community that the file does not name. It holds 8 reactions and 8 genes.
The model file names no subsystems; reactions are grouped by the subsystem or pathway that their identifiers have in BiGG, VMH, KEGG or MetaCyc, so a group may be only a fragment of its pathway.

1. Anthranilate synthase 2, EC 4.1.3.27
   Chorismate + Ammonium → Anthranilate + H2O + H+ + Pyruvate  (cytosol)
   Genes: k141_20_99 or k141_25_173 or (k141_20_98 and k141_20_99) or (k141_20_99 and k141_25_173)

2. Prephenate transaminase
   L-Glutamate + H+ + Prephenate ⇌ L-Arogenate + 2-Oxoglutarate  (cytosol)
   Genes: k141_100_152

3. L-Arogenate hydro-lyase, EC 4.2.1.51, 4.2.1.91
   L-Arogenate → CO2 + H2O + L-Phenylalanine  (cytosol)
   Genes: k141_15_6

4. Phenylalanine racemase
   L-Phenylalanine ⇌ D-phenylalanine + 2 H+  (cytosol)

5. Quinate dehydrogenase  pyrroloquinoline quinone, EC 1.1.5.8, 1.1.99.25
   Pyrroloquinoline-quinone + Quinate ⇌ 3-Dehydroquinate + Reduced pyrroloquinoline-quinone  (cytosol)
   Genes: k141_75_77

6. Quinate dehydrogenase  NADP
   NADP+ + Quinate ⇌ 3-Dehydroquinate + H+ + NADPH  (cytosol)
   Genes: k141_107_3

7. QSDH
   Pyrroloquinoline-quinone + Shikimate ⇌ 3-Dehydroshikimate + Reduced pyrroloquinoline-quinone  (cytosol)
   Genes: k141_75_77

8. SKDH_1
   3-Dehydroshikimate + H+ + NADH → NAD+ + Shikimate  (cytosol)
   Genes: k141_37_278